One subsystem of Recon 2.2 (macsbio/efmviz), a genome-scale metabolic model of an organism or community that the file does not name: 2259 reactions and 242 genes (part 7 of 13).

1007. Resistance-Nodulation-Cell Division (RND) TCDB:2.A.60.1.14
   S-glutathionyl-ethacrynic-acid [extracellular space] + bilirubin(2-) [cytoplasm] → S-glutathionyl-ethacrynic-acid [cytoplasm] + bilirubin(2-) [extracellular space]
   Genes: HGNC:10956

1008. Resistance-Nodulation-Cell Division (RND) TCDB:2.A.60.1.14
   3,3',5'-triiodothyronine [extracellular space] + S-glutathionyl-ethacrynic-acid [cytoplasm] → 3,3',5'-triiodothyronine [cytoplasm] + S-glutathionyl-ethacrynic-acid [extracellular space]
   Genes: HGNC:10956

1009. Resistance-Nodulation-Cell Division (RND) TCDB:2.A.60.1.14
   3,3',5'-triiodothyronine [cytoplasm] + glutathionate(1-) [extracellular space] → 3,3',5'-triiodothyronine [extracellular space] + glutathionate(1-) [cytoplasm]
   Genes: HGNC:10956

1010. Resistance-Nodulation-Cell Division (RND) TCDB:2.A.60.1.14
   3,3',5'-triiodothyronine [extracellular space] + glutathionate(1-) [cytoplasm] → 3,3',5'-triiodothyronine [cytoplasm] + glutathionate(1-) [extracellular space]
   Genes: HGNC:10956

1011. Resistance-Nodulation-Cell Division (RND) TCDB:2.A.60.1.14
   3,3',5'-triiodothyronine [cytoplasm] + glutathionyl-leuc4 [extracellular space] → 3,3',5'-triiodothyronine [extracellular space] + glutathionyl-leuc4 [cytoplasm]
   Genes: HGNC:10956

1012. Resistance-Nodulation-Cell Division (RND) TCDB:2.A.60.1.14
   3,3',5'-triiodothyronine [extracellular space] + glutathionyl-leuc4 [cytoplasm] → 3,3',5'-triiodothyronine [cytoplasm] + glutathionyl-leuc4 [extracellular space]
   Genes: HGNC:10956

1013. Resistance-Nodulation-Cell Division (RND) TCDB:2.A.60.1.14
   3,3',5'-triiodothyronine [cytoplasm] + S-(2,4-dinitrophenyl)glutathione [extracellular space] → 3,3',5'-triiodothyronine [extracellular space] + S-(2,4-dinitrophenyl)glutathione [cytoplasm]
   Genes: HGNC:10956

1014. Resistance-Nodulation-Cell Division (RND) TCDB:2.A.60.1.14
   3,3',5'-triiodothyronine [extracellular space] + S-(2,4-dinitrophenyl)glutathione [cytoplasm] → 3,3',5'-triiodothyronine [cytoplasm] + S-(2,4-dinitrophenyl)glutathione [extracellular space]
   Genes: HGNC:10956

1015. Resistance-Nodulation-Cell Division (RND) TCDB:2.A.60.1.14
   3,3',5'-triiodothyronine [cytoplasm] + S-glutathionyl-ethacrynic-acid [extracellular space] → 3,3',5'-triiodothyronine [extracellular space] + S-glutathionyl-ethacrynic-acid [cytoplasm]
   Genes: HGNC:10956

1016. Organic anion transporter 5 Utilized transport
   3,3',5'-triiodothyronine [extracellular space] → 3,3',5'-triiodothyronine [cytoplasm]
   Genes: HGNC:18057

1017. Organic anion transporter 5 Utilized transport
   3,3',5'-triiodothyronine [cytoplasm] → 3,3',5'-triiodothyronine [extracellular space]
   Genes: HGNC:18057

1018. Resistance-Nodulation-Cell Division (RND) TCDB:2.A.60.1.14
   S-glutathionyl-ethacrynic-acid [cytoplasm] + prostaglandin E2(1-) [extracellular space] → S-glutathionyl-ethacrynic-acid [extracellular space] + prostaglandin E2(1-) [cytoplasm]
   Genes: HGNC:10956

1019. Resistance-Nodulation-Cell Division (RND) TCDB:2.A.60.1.14
   S-glutathionyl-ethacrynic-acid [extracellular space] + L-thyroxine [cytoplasm] → S-glutathionyl-ethacrynic-acid [cytoplasm] + L-thyroxine [extracellular space]
   Genes: HGNC:10956

1020. Resistance-Nodulation-Cell Division (RND) TCDB:2.A.60.1.5
   S-glutathionyl-ethacrynic-acid [cytoplasm] + arachidonate [extracellular space] → S-glutathionyl-ethacrynic-acid [extracellular space] + arachidonate [cytoplasm]
   Genes: HGNC:10959

1021. Resistance-Nodulation-Cell Division (RND) TCDB:2.A.60.1.14
   S-glutathionyl-ethacrynic-acid [extracellular space] + 3,3',5-triiodo-L-thyronine [cytoplasm] → S-glutathionyl-ethacrynic-acid [cytoplasm] + 3,3',5-triiodo-L-thyronine [extracellular space]
   Genes: HGNC:10956

1022. Resistance-Nodulation-Cell Division (RND) TCDB:2.A.60.1.5
   S-glutathionyl-ethacrynic-acid [cytoplasm] + leukotriene C4(2-) [extracellular space] → S-glutathionyl-ethacrynic-acid [extracellular space] + leukotriene C4(2-) [cytoplasm]
   Genes: HGNC:10959

1023. Resistance-Nodulation-Cell Division (RND) TCDB:2.A.60.1.14
   S-glutathionyl-ethacrynic-acid [extracellular space] + prostaglandin E2(1-) [cytoplasm] → S-glutathionyl-ethacrynic-acid [cytoplasm] + prostaglandin E2(1-) [extracellular space]
   Genes: HGNC:10956

1024. Resistance-Nodulation-Cell Division (RND) TCDB:2.A.60.1.5
   S-glutathionyl-ethacrynic-acid [cytoplasm] + estrone 3-sulfate(1-) [extracellular space] → S-glutathionyl-ethacrynic-acid [extracellular space] + estrone 3-sulfate(1-) [cytoplasm]
   Genes: HGNC:10959

1025. Resistance-Nodulation-Cell Division (RND) TCDB:2.A.60.1.5
   S-glutathionyl-ethacrynic-acid [extracellular space] + arachidonate [cytoplasm] → S-glutathionyl-ethacrynic-acid [cytoplasm] + arachidonate [extracellular space]
   Genes: HGNC:10959

1026. Resistance-Nodulation-Cell Division (RND) TCDB:2.A.60.1.5
   S-glutathionyl-ethacrynic-acid [cytoplasm] + dehydroepiandrosterone sulfate(1-) [extracellular space] → S-glutathionyl-ethacrynic-acid [extracellular space] + dehydroepiandrosterone sulfate(1-) [cytoplasm]
   Genes: HGNC:10959

1027. Resistance-Nodulation-Cell Division (RND) TCDB:2.A.60.1.5
   S-glutathionyl-ethacrynic-acid [extracellular space] + leukotriene C4(2-) [cytoplasm] → S-glutathionyl-ethacrynic-acid [cytoplasm] + leukotriene C4(2-) [extracellular space]
   Genes: HGNC:10959

1028. Resistance-Nodulation-Cell Division (RND) TCDB:2.A.60.1.5
   S-glutathionyl-ethacrynic-acid [cytoplasm] + bis(beta-glucosyluronate)bilirubin [extracellular space] → S-glutathionyl-ethacrynic-acid [extracellular space] + bis(beta-glucosyluronate)bilirubin [cytoplasm]
   Genes: HGNC:10959

1029. Resistance-Nodulation-Cell Division (RND) TCDB:2.A.60.1.5
   S-glutathionyl-ethacrynic-acid [extracellular space] + estrone 3-sulfate(1-) [cytoplasm] → S-glutathionyl-ethacrynic-acid [cytoplasm] + estrone 3-sulfate(1-) [extracellular space]
   Genes: HGNC:10959

1030. Resistance-Nodulation-Cell Division (RND) TCDB:2.A.60.1.5
   S-glutathionyl-ethacrynic-acid [cytoplasm] + leukotriene D4 [extracellular space] → S-glutathionyl-ethacrynic-acid [extracellular space] + leukotriene D4 [cytoplasm]
   Genes: HGNC:10959

1031. Resistance-Nodulation-Cell Division (RND) TCDB:2.A.60.1.5
   S-glutathionyl-ethacrynic-acid [extracellular space] + dehydroepiandrosterone sulfate(1-) [cytoplasm] → S-glutathionyl-ethacrynic-acid [cytoplasm] + dehydroepiandrosterone sulfate(1-) [extracellular space]
   Genes: HGNC:10959

1032. Resistance-Nodulation-Cell Division (RND) TCDB:2.A.60.1.5
   20-HETE(1-) [extracellular space] + S-glutathionyl-ethacrynic-acid [cytoplasm] → 20-HETE(1-) [cytoplasm] + S-glutathionyl-ethacrynic-acid [extracellular space]
   Genes: HGNC:10959

1033. Resistance-Nodulation-Cell Division (RND) TCDB:2.A.60.1.5
   S-glutathionyl-ethacrynic-acid [extracellular space] + bis(beta-glucosyluronate)bilirubin [cytoplasm] → S-glutathionyl-ethacrynic-acid [cytoplasm] + bis(beta-glucosyluronate)bilirubin [extracellular space]
   Genes: HGNC:10959

1034. Resistance-Nodulation-Cell Division (RND) TCDB:2.A.60.1.5
   thromboxane B2 [extracellular space] + S-glutathionyl-ethacrynic-acid [cytoplasm] → thromboxane B2 [cytoplasm] + S-glutathionyl-ethacrynic-acid [extracellular space]
   Genes: HGNC:10959

1035. Resistance-Nodulation-Cell Division (RND) TCDB:2.A.60.1.5
   thromboxane B2 [cytoplasm] + glutathionate(1-) [extracellular space] → thromboxane B2 [extracellular space] + glutathionate(1-) [cytoplasm]
   Genes: HGNC:10959

1036. Resistance-Nodulation-Cell Division (RND) TCDB:2.A.60.1.5
   thromboxane B2 [extracellular space] + glutathionate(1-) [cytoplasm] → thromboxane B2 [cytoplasm] + glutathionate(1-) [extracellular space]
   Genes: HGNC:10959

1037. Resistance-Nodulation-Cell Division (RND) TCDB:2.A.60.1.5
   thromboxane B2 [cytoplasm] + glutathionyl-leuc4 [extracellular space] → thromboxane B2 [extracellular space] + glutathionyl-leuc4 [cytoplasm]
   Genes: HGNC:10959

1038. Resistance-Nodulation-Cell Division (RND) TCDB:2.A.60.1.5
   thromboxane B2 [extracellular space] + glutathionyl-leuc4 [cytoplasm] → thromboxane B2 [cytoplasm] + glutathionyl-leuc4 [extracellular space]
   Genes: HGNC:10959

1039. Resistance-Nodulation-Cell Division (RND) TCDB:2.A.60.1.5
   thromboxane B2 [cytoplasm] + S-(2,4-dinitrophenyl)glutathione [extracellular space] → thromboxane B2 [extracellular space] + S-(2,4-dinitrophenyl)glutathione [cytoplasm]
   Genes: HGNC:10959

1040. Resistance-Nodulation-Cell Division (RND) TCDB:2.A.60.1.5
   thromboxane B2 [extracellular space] + S-(2,4-dinitrophenyl)glutathione [cytoplasm] → thromboxane B2 [cytoplasm] + S-(2,4-dinitrophenyl)glutathione [extracellular space]
   Genes: HGNC:10959

1041. Resistance-Nodulation-Cell Division (RND) TCDB:2.A.60.1.5
   thromboxane B2 [cytoplasm] + S-glutathionyl-ethacrynic-acid [extracellular space] → thromboxane B2 [extracellular space] + S-glutathionyl-ethacrynic-acid [cytoplasm]
   Genes: HGNC:10959

1042. Organic anion transporter 5 Utilized transport
   thromboxane B2 [extracellular space] → thromboxane B2 [cytoplasm]
   Genes: HGNC:18057

1043. Organic anion transporter 5 Utilized transport
   thromboxane B2 [cytoplasm] → thromboxane B2 [extracellular space]
   Genes: HGNC:18057

1044. Resistance-Nodulation-Cell Division (RND) TCDB:2.A.60.1.5
   S-glutathionyl-ethacrynic-acid [cytoplasm] + leukotriene A4(1-) [extracellular space] → S-glutathionyl-ethacrynic-acid [extracellular space] + leukotriene A4(1-) [cytoplasm]
   Genes: HGNC:10959

1045. Resistance-Nodulation-Cell Division (RND) TCDB:2.A.60.1.5
   S-glutathionyl-ethacrynic-acid [extracellular space] + leukotriene D4 [cytoplasm] → S-glutathionyl-ethacrynic-acid [cytoplasm] + leukotriene D4 [extracellular space]
   Genes: HGNC:10959

1046. Resistance-Nodulation-Cell Division (RND) TCDB:2.A.60.1.5
   S-glutathionyl-ethacrynic-acid [cytoplasm] + leukotriene B4(1-) [extracellular space] → S-glutathionyl-ethacrynic-acid [extracellular space] + leukotriene B4(1-) [cytoplasm]
   Genes: HGNC:10959

1047. Resistance-Nodulation-Cell Division (RND) TCDB:2.A.60.1.5
   20-HETE(1-) [cytoplasm] + S-glutathionyl-ethacrynic-acid [extracellular space] → 20-HETE(1-) [extracellular space] + S-glutathionyl-ethacrynic-acid [cytoplasm]
   Genes: HGNC:10959

1048. Resistance-Nodulation-Cell Division (RND) TCDB:2.A.60.1.5
   S-glutathionyl-ethacrynic-acid [cytoplasm] + leukotriene E4(1-) [extracellular space] → S-glutathionyl-ethacrynic-acid [extracellular space] + leukotriene E4(1-) [cytoplasm]
   Genes: HGNC:10959

1049. Resistance-Nodulation-Cell Division (RND) TCDB:2.A.60.1.5
   S-glutathionyl-ethacrynic-acid [extracellular space] + leukotriene A4(1-) [cytoplasm] → S-glutathionyl-ethacrynic-acid [cytoplasm] + leukotriene A4(1-) [extracellular space]
   Genes: HGNC:10959

1050. Resistance-Nodulation-Cell Division (RND) TCDB:2.A.60.1.5
   S-glutathionyl-ethacrynic-acid [cytoplasm] + leukotriene F4 [extracellular space] → S-glutathionyl-ethacrynic-acid [extracellular space] + leukotriene F4 [cytoplasm]
   Genes: HGNC:10959

1051. Resistance-Nodulation-Cell Division (RND) TCDB:2.A.60.1.5
   S-glutathionyl-ethacrynic-acid [extracellular space] + leukotriene B4(1-) [cytoplasm] → S-glutathionyl-ethacrynic-acid [cytoplasm] + leukotriene B4(1-) [extracellular space]
   Genes: HGNC:10959

1052. Resistance-Nodulation-Cell Division (RND) TCDB:2.A.60.1.5
   S-glutathionyl-ethacrynic-acid [cytoplasm] + mono(glucosyluronic acid)bilirubin(2-) [extracellular space] → S-glutathionyl-ethacrynic-acid [extracellular space] + mono(glucosyluronic acid)bilirubin(2-) [cytoplasm]
   Genes: HGNC:10959

1053. Resistance-Nodulation-Cell Division (RND) TCDB:2.A.60.1.5
   S-glutathionyl-ethacrynic-acid [extracellular space] + leukotriene E4(1-) [cytoplasm] → S-glutathionyl-ethacrynic-acid [cytoplasm] + leukotriene E4(1-) [extracellular space]
   Genes: HGNC:10959

1054. Resistance-Nodulation-Cell Division (RND) TCDB:2.A.60.1.5
   S-glutathionyl-ethacrynic-acid [cytoplasm] + prostaglandin A1(1-) [extracellular space] → S-glutathionyl-ethacrynic-acid [extracellular space] + prostaglandin A1(1-) [cytoplasm]
   Genes: HGNC:10959

1055. Resistance-Nodulation-Cell Division (RND) TCDB:2.A.60.1.5
   S-glutathionyl-ethacrynic-acid [extracellular space] + leukotriene F4 [cytoplasm] → S-glutathionyl-ethacrynic-acid [cytoplasm] + leukotriene F4 [extracellular space]
   Genes: HGNC:10959

1056. Resistance-Nodulation-Cell Division (RND) TCDB:2.A.60.1.5
   S-glutathionyl-ethacrynic-acid [cytoplasm] + prostaglandin A2 [extracellular space] → S-glutathionyl-ethacrynic-acid [extracellular space] + prostaglandin A2 [cytoplasm]
   Genes: HGNC:10959

1057. Resistance-Nodulation-Cell Division (RND) TCDB:2.A.60.1.5
   S-glutathionyl-ethacrynic-acid [extracellular space] + mono(glucosyluronic acid)bilirubin(2-) [cytoplasm] → S-glutathionyl-ethacrynic-acid [cytoplasm] + mono(glucosyluronic acid)bilirubin(2-) [extracellular space]
   Genes: HGNC:10959

1058. Resistance-Nodulation-Cell Division (RND) TCDB:2.A.60.1.5
   S-glutathionyl-ethacrynic-acid [cytoplasm] + prostaglandin B1 [extracellular space] → S-glutathionyl-ethacrynic-acid [extracellular space] + prostaglandin B1 [cytoplasm]
   Genes: HGNC:10959

1059. Resistance-Nodulation-Cell Division (RND) TCDB:2.A.60.1.5
   S-glutathionyl-ethacrynic-acid [extracellular space] + prostaglandin A1(1-) [cytoplasm] → S-glutathionyl-ethacrynic-acid [cytoplasm] + prostaglandin A1(1-) [extracellular space]
   Genes: HGNC:10959

1060. Resistance-Nodulation-Cell Division (RND) TCDB:2.A.60.1.5
   S-glutathionyl-ethacrynic-acid [cytoplasm] + prostaglandin B2 [extracellular space] → S-glutathionyl-ethacrynic-acid [extracellular space] + prostaglandin B2 [cytoplasm]
   Genes: HGNC:10959

1061. Resistance-Nodulation-Cell Division (RND) TCDB:2.A.60.1.5
   S-glutathionyl-ethacrynic-acid [extracellular space] + prostaglandin A2 [cytoplasm] → S-glutathionyl-ethacrynic-acid [cytoplasm] + prostaglandin A2 [extracellular space]
   Genes: HGNC:10959

1062. Resistance-Nodulation-Cell Division (RND) TCDB:2.A.60.1.5
   S-glutathionyl-ethacrynic-acid [cytoplasm] + prostaglandin C1(1-) [extracellular space] → S-glutathionyl-ethacrynic-acid [extracellular space] + prostaglandin C1(1-) [cytoplasm]
   Genes: HGNC:10959

1063. Resistance-Nodulation-Cell Division (RND) TCDB:2.A.60.1.5
   S-glutathionyl-ethacrynic-acid [extracellular space] + prostaglandin B1 [cytoplasm] → S-glutathionyl-ethacrynic-acid [cytoplasm] + prostaglandin B1 [extracellular space]
   Genes: HGNC:10959

1064. Resistance-Nodulation-Cell Division (RND) TCDB:2.A.60.1.5
   S-glutathionyl-ethacrynic-acid [cytoplasm] + prostaglandin C2 [extracellular space] → S-glutathionyl-ethacrynic-acid [extracellular space] + prostaglandin C2 [cytoplasm]
   Genes: HGNC:10959

1065. Resistance-Nodulation-Cell Division (RND) TCDB:2.A.60.1.5
   S-glutathionyl-ethacrynic-acid [extracellular space] + prostaglandin B2 [cytoplasm] → S-glutathionyl-ethacrynic-acid [cytoplasm] + prostaglandin B2 [extracellular space]
   Genes: HGNC:10959

1066. Resistance-Nodulation-Cell Division (RND) TCDB:2.A.60.1.5
   S-glutathionyl-ethacrynic-acid [cytoplasm] + prostaglandin D1 [extracellular space] → S-glutathionyl-ethacrynic-acid [extracellular space] + prostaglandin D1 [cytoplasm]
   Genes: HGNC:10959

1067. Resistance-Nodulation-Cell Division (RND) TCDB:2.A.60.1.5
   S-glutathionyl-ethacrynic-acid [extracellular space] + prostaglandin C1(1-) [cytoplasm] → S-glutathionyl-ethacrynic-acid [cytoplasm] + prostaglandin C1(1-) [extracellular space]
   Genes: HGNC:10959

1068. Resistance-Nodulation-Cell Division (RND) TCDB:2.A.60.1.5
   S-glutathionyl-ethacrynic-acid [cytoplasm] + prostaglandin D2(1-) [extracellular space] → S-glutathionyl-ethacrynic-acid [extracellular space] + prostaglandin D2(1-) [cytoplasm]
   Genes: HGNC:10959

1069. Resistance-Nodulation-Cell Division (RND) TCDB:2.A.60.1.5
   S-glutathionyl-ethacrynic-acid [extracellular space] + prostaglandin C2 [cytoplasm] → S-glutathionyl-ethacrynic-acid [cytoplasm] + prostaglandin C2 [extracellular space]
   Genes: HGNC:10959

1070. Resistance-Nodulation-Cell Division (RND) TCDB:2.A.60.1.5
   S-glutathionyl-ethacrynic-acid [cytoplasm] + prostaglandin D3 [extracellular space] → S-glutathionyl-ethacrynic-acid [extracellular space] + prostaglandin D3 [cytoplasm]
   Genes: HGNC:10959

1071. Resistance-Nodulation-Cell Division (RND) TCDB:2.A.60.1.5
   S-glutathionyl-ethacrynic-acid [extracellular space] + prostaglandin D1 [cytoplasm] → S-glutathionyl-ethacrynic-acid [cytoplasm] + prostaglandin D1 [extracellular space]
   Genes: HGNC:10959

1072. Resistance-Nodulation-Cell Division (RND) TCDB:2.A.60.1.5
   S-glutathionyl-ethacrynic-acid [cytoplasm] + prostaglandin E1(1-) [extracellular space] → S-glutathionyl-ethacrynic-acid [extracellular space] + prostaglandin E1(1-) [cytoplasm]
   Genes: HGNC:10959

1073. Resistance-Nodulation-Cell Division (RND) TCDB:2.A.60.1.5
   S-glutathionyl-ethacrynic-acid [extracellular space] + prostaglandin D2(1-) [cytoplasm] → S-glutathionyl-ethacrynic-acid [cytoplasm] + prostaglandin D2(1-) [extracellular space]
   Genes: HGNC:10959

1074. Resistance-Nodulation-Cell Division (RND) TCDB:2.A.60.1.5
   S-glutathionyl-ethacrynic-acid [cytoplasm] + prostaglandin E3 [extracellular space] → S-glutathionyl-ethacrynic-acid [extracellular space] + prostaglandin E3 [cytoplasm]
   Genes: HGNC:10959

1075. Resistance-Nodulation-Cell Division (RND) TCDB:2.A.60.1.5
   S-glutathionyl-ethacrynic-acid [extracellular space] + prostaglandin D3 [cytoplasm] → S-glutathionyl-ethacrynic-acid [cytoplasm] + prostaglandin D3 [extracellular space]
   Genes: HGNC:10959

1076. Resistance-Nodulation-Cell Division (RND) TCDB:2.A.60.1.5
   S-glutathionyl-ethacrynic-acid [cytoplasm] + prostaglandin F1alpha [extracellular space] → S-glutathionyl-ethacrynic-acid [extracellular space] + prostaglandin F1alpha [cytoplasm]
   Genes: HGNC:10959

1077. Resistance-Nodulation-Cell Division (RND) TCDB:2.A.60.1.5
   S-glutathionyl-ethacrynic-acid [extracellular space] + prostaglandin E1(1-) [cytoplasm] → S-glutathionyl-ethacrynic-acid [cytoplasm] + prostaglandin E1(1-) [extracellular space]
   Genes: HGNC:10959

1078. Resistance-Nodulation-Cell Division (RND) TCDB:2.A.60.1.5
   S-glutathionyl-ethacrynic-acid [cytoplasm] + prostaglandin F2alpha(1-) [extracellular space] → S-glutathionyl-ethacrynic-acid [extracellular space] + prostaglandin F2alpha(1-) [cytoplasm]
   Genes: HGNC:10959

1079. Resistance-Nodulation-Cell Division (RND) TCDB:2.A.60.1.5
   S-glutathionyl-ethacrynic-acid [extracellular space] + prostaglandin E3 [cytoplasm] → S-glutathionyl-ethacrynic-acid [cytoplasm] + prostaglandin E3 [extracellular space]
   Genes: HGNC:10959

1080. Resistance-Nodulation-Cell Division (RND) TCDB:2.A.60.1.5
   S-glutathionyl-ethacrynic-acid [cytoplasm] + prostaglandin F2beta [extracellular space] → S-glutathionyl-ethacrynic-acid [extracellular space] + prostaglandin F2beta [cytoplasm]
   Genes: HGNC:10959

1081. Resistance-Nodulation-Cell Division (RND) TCDB:2.A.60.1.5
   S-glutathionyl-ethacrynic-acid [extracellular space] + prostaglandin F1alpha [cytoplasm] → S-glutathionyl-ethacrynic-acid [cytoplasm] + prostaglandin F1alpha [extracellular space]
   Genes: HGNC:10959

1082. Resistance-Nodulation-Cell Division (RND) TCDB:2.A.60.1.5
   S-glutathionyl-ethacrynic-acid [cytoplasm] + prostaglandin G2 [extracellular space] → S-glutathionyl-ethacrynic-acid [extracellular space] + prostaglandin G2 [cytoplasm]
   Genes: HGNC:10959

1083. Resistance-Nodulation-Cell Division (RND) TCDB:2.A.60.1.5
   S-glutathionyl-ethacrynic-acid [extracellular space] + prostaglandin F2alpha(1-) [cytoplasm] → S-glutathionyl-ethacrynic-acid [cytoplasm] + prostaglandin F2alpha(1-) [extracellular space]
   Genes: HGNC:10959

1084. Resistance-Nodulation-Cell Division (RND) TCDB:2.A.60.1.5
   S-glutathionyl-ethacrynic-acid [cytoplasm] + prostaglandin H2(1-) [extracellular space] → S-glutathionyl-ethacrynic-acid [extracellular space] + prostaglandin H2(1-) [cytoplasm]
   Genes: HGNC:10959

1085. Resistance-Nodulation-Cell Division (RND) TCDB:2.A.60.1.5
   S-glutathionyl-ethacrynic-acid [extracellular space] + prostaglandin F2beta [cytoplasm] → S-glutathionyl-ethacrynic-acid [cytoplasm] + prostaglandin F2beta [extracellular space]
   Genes: HGNC:10959

1086. Resistance-Nodulation-Cell Division (RND) TCDB:2.A.60.1.5
   S-glutathionyl-ethacrynic-acid [cytoplasm] + prostaglandin I2(1-) [extracellular space] → S-glutathionyl-ethacrynic-acid [extracellular space] + prostaglandin I2(1-) [cytoplasm]
   Genes: HGNC:10959

1087. Resistance-Nodulation-Cell Division (RND) TCDB:2.A.60.1.5
   S-glutathionyl-ethacrynic-acid [extracellular space] + prostaglandin G2 [cytoplasm] → S-glutathionyl-ethacrynic-acid [cytoplasm] + prostaglandin G2 [extracellular space]
   Genes: HGNC:10959

1088. Resistance-Nodulation-Cell Division (RND) TCDB:2.A.60.1.14
   S-glutathionyl-ethacrynic-acid [cytoplasm] + histaminium [extracellular space] → S-glutathionyl-ethacrynic-acid [extracellular space] + histaminium [cytoplasm]
   Genes: HGNC:10956

1089. Resistance-Nodulation-Cell Division (RND) TCDB:2.A.60.1.5
   S-glutathionyl-ethacrynic-acid [extracellular space] + prostaglandin H2(1-) [cytoplasm] → S-glutathionyl-ethacrynic-acid [cytoplasm] + prostaglandin H2(1-) [extracellular space]
   Genes: HGNC:10959

1090. Resistance-Nodulation-Cell Division (RND) TCDB:2.A.60.1.14
   S-glutathionyl-ethacrynic-acid [cytoplasm] + noradrenaline [extracellular space] → S-glutathionyl-ethacrynic-acid [extracellular space] + noradrenaline [cytoplasm]
   Genes: HGNC:10956

1091. Resistance-Nodulation-Cell Division (RND) TCDB:2.A.60.1.5
   S-glutathionyl-ethacrynic-acid [extracellular space] + prostaglandin I2(1-) [cytoplasm] → S-glutathionyl-ethacrynic-acid [cytoplasm] + prostaglandin I2(1-) [extracellular space]
   Genes: HGNC:10959

1092. Resistance-Nodulation-Cell Division (RND) TCDB:2.A.60.1.14
   S-glutathionyl-ethacrynic-acid [cytoplasm] + serotonin(1+) [extracellular space] → S-glutathionyl-ethacrynic-acid [extracellular space] + serotonin(1+) [cytoplasm]
   Genes: HGNC:10956

1093. Serotonin uniport
   serotonin(1+) [cytoplasm] → serotonin(1+) [extracellular space]
   Genes: HGNC:10963 or HGNC:10966
   Note: NOTES: SAB electrogenic, Na indepdendent & rev NJ

1094. Resistance-Nodulation-Cell Division (RND) TCDB:2.A.60.1.14
   glutathionate(1-) [cytoplasm] + serotonin(1+) [extracellular space] → glutathionate(1-) [extracellular space] + serotonin(1+) [cytoplasm]
   Genes: HGNC:10956

1095. Resistance-Nodulation-Cell Division (RND) TCDB:2.A.60.1.14
   Cholate c [cytoplasm] + glutathionate(1-) [extracellular space] → Cholate c [extracellular space] + glutathionate(1-) [cytoplasm]
   Genes: HGNC:10956

1096. cholate transport via bicarbonate countertransport
   Cholate c [extracellular space] → Cholate c [cytoplasm]
   Genes: HGNC:10956 or HGNC:10959

1097. ABC bile acid transporter
   Cholate c [cytoplasm] → Cholate c [extracellular space]
   Genes: HGNC:42 or HGNC:54
   Note: NOTES: for bile acid secretion into bile NJ

1098. cholate transport via sodium cotransport
   Cholate c [extracellular space] → Cholate c [cytoplasm]
   Genes: HGNC:10905 or HGNC:10906
   Note: NOTES: electrogenic uptake NJ

1099. cholate transport via bicarbonate countertransport
   Cholate c [cytoplasm] → Cholate c [extracellular space]
   Genes: HGNC:10956 or HGNC:10959

1100. Resistance-Nodulation-Cell Division (RND) TCDB:2.A.60.1.14
   Cholate c [extracellular space] + glutathionate(1-) [cytoplasm] → Cholate c [cytoplasm] + glutathionate(1-) [extracellular space]
   Genes: HGNC:10956

1101. Resistance-Nodulation-Cell Division (RND) TCDB:2.A.60.1.14
   glutathionyl-leuc4 [extracellular space] + Cholate c [cytoplasm] → glutathionyl-leuc4 [cytoplasm] + Cholate c [extracellular space]
   Genes: HGNC:10956

1102. Resistance-Nodulation-Cell Division (RND) TCDB:2.A.60.1.14
   glutathionyl-leuc4 [cytoplasm] + taurocholate [extracellular space] → glutathionyl-leuc4 [extracellular space] + taurocholate [cytoplasm]
   Genes: HGNC:10956

1103. Resistance-Nodulation-Cell Division (RND) TCDB:2.A.60.1.14
   glutathionyl-leuc4 [extracellular space] + dopaminium(1+) [cytoplasm] → glutathionyl-leuc4 [cytoplasm] + dopaminium(1+) [extracellular space]
   Genes: HGNC:10956

1104. Resistance-Nodulation-Cell Division (RND) TCDB:2.A.60.1.14
   glutathionyl-leuc4 [cytoplasm] + taurochenodeoxycholate [extracellular space] → glutathionyl-leuc4 [extracellular space] + taurochenodeoxycholate [cytoplasm]
   Genes: HGNC:10956

1105. Resistance-Nodulation-Cell Division (RND) TCDB:2.A.60.1.14
   glutathionyl-leuc4 [extracellular space] + glycocholate [cytoplasm] → glutathionyl-leuc4 [cytoplasm] + glycocholate [extracellular space]
   Genes: HGNC:10956

1106. Resistance-Nodulation-Cell Division (RND) TCDB:2.A.60.1.14
   glutathionyl-leuc4 [cytoplasm] + sulfochenodeoxycholate [extracellular space] → glutathionyl-leuc4 [extracellular space] + sulfochenodeoxycholate [cytoplasm]
   Genes: HGNC:10956

1107. Resistance-Nodulation-Cell Division (RND) TCDB:2.A.60.1.14
   glutathionyl-leuc4 [extracellular space] + taurocholate [cytoplasm] → glutathionyl-leuc4 [cytoplasm] + taurocholate [extracellular space]
   Genes: HGNC:10956

1108. Resistance-Nodulation-Cell Division (RND) TCDB:2.A.60.1.14
   glutathionyl-leuc4 [cytoplasm] + bilirubin(2-) [extracellular space] → glutathionyl-leuc4 [extracellular space] + bilirubin(2-) [cytoplasm]
   Genes: HGNC:10956

1109. Resistance-Nodulation-Cell Division (RND) TCDB:2.A.60.1.14
   glutathionyl-leuc4 [extracellular space] + taurochenodeoxycholate [cytoplasm] → glutathionyl-leuc4 [cytoplasm] + taurochenodeoxycholate [extracellular space]
   Genes: HGNC:10956

1110. Resistance-Nodulation-Cell Division (RND) TCDB:2.A.60.1.14
   glutathionyl-leuc4 [cytoplasm] + L-thyroxine [extracellular space] → glutathionyl-leuc4 [extracellular space] + L-thyroxine [cytoplasm]
   Genes: HGNC:10956

1111. Resistance-Nodulation-Cell Division (RND) TCDB:2.A.60.1.14
   glutathionyl-leuc4 [extracellular space] + sulfochenodeoxycholate [cytoplasm] → glutathionyl-leuc4 [cytoplasm] + sulfochenodeoxycholate [extracellular space]
   Genes: HGNC:10956

1112. Resistance-Nodulation-Cell Division (RND) TCDB:2.A.60.1.14
   glutathionyl-leuc4 [cytoplasm] + 3,3',5-triiodo-L-thyronine [extracellular space] → glutathionyl-leuc4 [extracellular space] + 3,3',5-triiodo-L-thyronine [cytoplasm]
   Genes: HGNC:10956

1113. Resistance-Nodulation-Cell Division (RND) TCDB:2.A.60.1.14
   glutathionyl-leuc4 [extracellular space] + bilirubin(2-) [cytoplasm] → glutathionyl-leuc4 [cytoplasm] + bilirubin(2-) [extracellular space]
   Genes: HGNC:10956

1114. Resistance-Nodulation-Cell Division (RND) TCDB:2.A.60.1.14
   glutathionyl-leuc4 [cytoplasm] + prostaglandin E2(1-) [extracellular space] → glutathionyl-leuc4 [extracellular space] + prostaglandin E2(1-) [cytoplasm]
   Genes: HGNC:10956

1115. Resistance-Nodulation-Cell Division (RND) TCDB:2.A.60.1.14
   glutathionyl-leuc4 [extracellular space] + L-thyroxine [cytoplasm] → glutathionyl-leuc4 [cytoplasm] + L-thyroxine [extracellular space]
   Genes: HGNC:10956

1116. Resistance-Nodulation-Cell Division (RND) TCDB:2.A.60.1.5
   glutathionyl-leuc4 [cytoplasm] + arachidonate [extracellular space] → glutathionyl-leuc4 [extracellular space] + arachidonate [cytoplasm]
   Genes: HGNC:10959

1117. Resistance-Nodulation-Cell Division (RND) TCDB:2.A.60.1.14
   glutathionyl-leuc4 [extracellular space] + 3,3',5-triiodo-L-thyronine [cytoplasm] → glutathionyl-leuc4 [cytoplasm] + 3,3',5-triiodo-L-thyronine [extracellular space]
   Genes: HGNC:10956

1118. Resistance-Nodulation-Cell Division (RND) TCDB:2.A.60.1.5
   glutathionyl-leuc4 [cytoplasm] + leukotriene C4(2-) [extracellular space] → glutathionyl-leuc4 [extracellular space] + leukotriene C4(2-) [cytoplasm]
   Genes: HGNC:10959

1119. Resistance-Nodulation-Cell Division (RND) TCDB:2.A.60.1.14
   glutathionyl-leuc4 [extracellular space] + prostaglandin E2(1-) [cytoplasm] → glutathionyl-leuc4 [cytoplasm] + prostaglandin E2(1-) [extracellular space]
   Genes: HGNC:10956

1120. Resistance-Nodulation-Cell Division (RND) TCDB:2.A.60.1.5
   glutathionyl-leuc4 [cytoplasm] + estrone 3-sulfate(1-) [extracellular space] → glutathionyl-leuc4 [extracellular space] + estrone 3-sulfate(1-) [cytoplasm]
   Genes: HGNC:10959

1121. Resistance-Nodulation-Cell Division (RND) TCDB:2.A.60.1.5
   glutathionyl-leuc4 [extracellular space] + arachidonate [cytoplasm] → glutathionyl-leuc4 [cytoplasm] + arachidonate [extracellular space]
   Genes: HGNC:10959

1122. Resistance-Nodulation-Cell Division (RND) TCDB:2.A.60.1.5
   glutathionyl-leuc4 [cytoplasm] + dehydroepiandrosterone sulfate(1-) [extracellular space] → glutathionyl-leuc4 [extracellular space] + dehydroepiandrosterone sulfate(1-) [cytoplasm]
   Genes: HGNC:10959

1123. Resistance-Nodulation-Cell Division (RND) TCDB:2.A.60.1.5
   glutathionyl-leuc4 [extracellular space] + leukotriene C4(2-) [cytoplasm] → glutathionyl-leuc4 [cytoplasm] + leukotriene C4(2-) [extracellular space]
   Genes: HGNC:10959

1124. Resistance-Nodulation-Cell Division (RND) TCDB:2.A.60.1.5
   glutathionyl-leuc4 [cytoplasm] + bis(beta-glucosyluronate)bilirubin [extracellular space] → glutathionyl-leuc4 [extracellular space] + bis(beta-glucosyluronate)bilirubin [cytoplasm]
   Genes: HGNC:10959

1125. Resistance-Nodulation-Cell Division (RND) TCDB:2.A.60.1.5
   glutathionyl-leuc4 [extracellular space] + estrone 3-sulfate(1-) [cytoplasm] → glutathionyl-leuc4 [cytoplasm] + estrone 3-sulfate(1-) [extracellular space]
   Genes: HGNC:10959

1126. Resistance-Nodulation-Cell Division (RND) TCDB:2.A.60.1.5
   glutathionyl-leuc4 [cytoplasm] + leukotriene D4 [extracellular space] → glutathionyl-leuc4 [extracellular space] + leukotriene D4 [cytoplasm]
   Genes: HGNC:10959

1127. Resistance-Nodulation-Cell Division (RND) TCDB:2.A.60.1.5
   glutathionyl-leuc4 [extracellular space] + dehydroepiandrosterone sulfate(1-) [cytoplasm] → glutathionyl-leuc4 [cytoplasm] + dehydroepiandrosterone sulfate(1-) [extracellular space]
   Genes: HGNC:10959

1128. Resistance-Nodulation-Cell Division (RND) TCDB:2.A.60.1.5
   20-HETE(1-) [extracellular space] + glutathionyl-leuc4 [cytoplasm] → 20-HETE(1-) [cytoplasm] + glutathionyl-leuc4 [extracellular space]
   Genes: HGNC:10959

1129. Resistance-Nodulation-Cell Division (RND) TCDB:2.A.60.1.5
   glutathionyl-leuc4 [extracellular space] + bis(beta-glucosyluronate)bilirubin [cytoplasm] → glutathionyl-leuc4 [cytoplasm] + bis(beta-glucosyluronate)bilirubin [extracellular space]
   Genes: HGNC:10959

1130. Resistance-Nodulation-Cell Division (RND) TCDB:2.A.60.1.5
   glutathionyl-leuc4 [cytoplasm] + leukotriene A4(1-) [extracellular space] → glutathionyl-leuc4 [extracellular space] + leukotriene A4(1-) [cytoplasm]
   Genes: HGNC:10959

1131. Resistance-Nodulation-Cell Division (RND) TCDB:2.A.60.1.5
   glutathionyl-leuc4 [extracellular space] + leukotriene D4 [cytoplasm] → glutathionyl-leuc4 [cytoplasm] + leukotriene D4 [extracellular space]
   Genes: HGNC:10959

1132. Resistance-Nodulation-Cell Division (RND) TCDB:2.A.60.1.5
   glutathionyl-leuc4 [cytoplasm] + leukotriene B4(1-) [extracellular space] → glutathionyl-leuc4 [extracellular space] + leukotriene B4(1-) [cytoplasm]
   Genes: HGNC:10959

1133. Resistance-Nodulation-Cell Division (RND) TCDB:2.A.60.1.5
   20-HETE(1-) [cytoplasm] + glutathionyl-leuc4 [extracellular space] → 20-HETE(1-) [extracellular space] + glutathionyl-leuc4 [cytoplasm]
   Genes: HGNC:10959

1134. Resistance-Nodulation-Cell Division (RND) TCDB:2.A.60.1.5
   glutathionyl-leuc4 [cytoplasm] + leukotriene E4(1-) [extracellular space] → glutathionyl-leuc4 [extracellular space] + leukotriene E4(1-) [cytoplasm]
   Genes: HGNC:10959

1135. Resistance-Nodulation-Cell Division (RND) TCDB:2.A.60.1.5
   glutathionyl-leuc4 [extracellular space] + leukotriene A4(1-) [cytoplasm] → glutathionyl-leuc4 [cytoplasm] + leukotriene A4(1-) [extracellular space]
   Genes: HGNC:10959

1136. Resistance-Nodulation-Cell Division (RND) TCDB:2.A.60.1.5
   glutathionyl-leuc4 [cytoplasm] + leukotriene F4 [extracellular space] → glutathionyl-leuc4 [extracellular space] + leukotriene F4 [cytoplasm]
   Genes: HGNC:10959

1137. Resistance-Nodulation-Cell Division (RND) TCDB:2.A.60.1.5
   glutathionyl-leuc4 [extracellular space] + leukotriene B4(1-) [cytoplasm] → glutathionyl-leuc4 [cytoplasm] + leukotriene B4(1-) [extracellular space]
   Genes: HGNC:10959

1138. Resistance-Nodulation-Cell Division (RND) TCDB:2.A.60.1.5
   glutathionyl-leuc4 [cytoplasm] + mono(glucosyluronic acid)bilirubin(2-) [extracellular space] → glutathionyl-leuc4 [extracellular space] + mono(glucosyluronic acid)bilirubin(2-) [cytoplasm]
   Genes: HGNC:10959

1139. Resistance-Nodulation-Cell Division (RND) TCDB:2.A.60.1.5
   glutathionyl-leuc4 [extracellular space] + leukotriene E4(1-) [cytoplasm] → glutathionyl-leuc4 [cytoplasm] + leukotriene E4(1-) [extracellular space]
   Genes: HGNC:10959

1140. Resistance-Nodulation-Cell Division (RND) TCDB:2.A.60.1.5
   glutathionyl-leuc4 [cytoplasm] + prostaglandin A1(1-) [extracellular space] → glutathionyl-leuc4 [extracellular space] + prostaglandin A1(1-) [cytoplasm]
   Genes: HGNC:10959

1141. Resistance-Nodulation-Cell Division (RND) TCDB:2.A.60.1.5
   glutathionyl-leuc4 [extracellular space] + leukotriene F4 [cytoplasm] → glutathionyl-leuc4 [cytoplasm] + leukotriene F4 [extracellular space]
   Genes: HGNC:10959

1142. Resistance-Nodulation-Cell Division (RND) TCDB:2.A.60.1.5
   glutathionyl-leuc4 [cytoplasm] + prostaglandin A2 [extracellular space] → glutathionyl-leuc4 [extracellular space] + prostaglandin A2 [cytoplasm]
   Genes: HGNC:10959

1143. Resistance-Nodulation-Cell Division (RND) TCDB:2.A.60.1.5
   glutathionyl-leuc4 [extracellular space] + mono(glucosyluronic acid)bilirubin(2-) [cytoplasm] → glutathionyl-leuc4 [cytoplasm] + mono(glucosyluronic acid)bilirubin(2-) [extracellular space]
   Genes: HGNC:10959

1144. Resistance-Nodulation-Cell Division (RND) TCDB:2.A.60.1.5
   glutathionyl-leuc4 [cytoplasm] + prostaglandin B1 [extracellular space] → glutathionyl-leuc4 [extracellular space] + prostaglandin B1 [cytoplasm]
   Genes: HGNC:10959

1145. Resistance-Nodulation-Cell Division (RND) TCDB:2.A.60.1.5
   glutathionyl-leuc4 [extracellular space] + prostaglandin A1(1-) [cytoplasm] → glutathionyl-leuc4 [cytoplasm] + prostaglandin A1(1-) [extracellular space]
   Genes: HGNC:10959

1146. Resistance-Nodulation-Cell Division (RND) TCDB:2.A.60.1.5
   glutathionyl-leuc4 [cytoplasm] + prostaglandin B2 [extracellular space] → glutathionyl-leuc4 [extracellular space] + prostaglandin B2 [cytoplasm]
   Genes: HGNC:10959

1147. Resistance-Nodulation-Cell Division (RND) TCDB:2.A.60.1.5
   glutathionyl-leuc4 [extracellular space] + prostaglandin A2 [cytoplasm] → glutathionyl-leuc4 [cytoplasm] + prostaglandin A2 [extracellular space]
   Genes: HGNC:10959

1148. Resistance-Nodulation-Cell Division (RND) TCDB:2.A.60.1.5
   glutathionyl-leuc4 [cytoplasm] + prostaglandin C1(1-) [extracellular space] → glutathionyl-leuc4 [extracellular space] + prostaglandin C1(1-) [cytoplasm]
   Genes: HGNC:10959

1149. Resistance-Nodulation-Cell Division (RND) TCDB:2.A.60.1.5
   glutathionyl-leuc4 [extracellular space] + prostaglandin B1 [cytoplasm] → glutathionyl-leuc4 [cytoplasm] + prostaglandin B1 [extracellular space]
   Genes: HGNC:10959

1150. Resistance-Nodulation-Cell Division (RND) TCDB:2.A.60.1.5
   glutathionyl-leuc4 [cytoplasm] + prostaglandin C2 [extracellular space] → glutathionyl-leuc4 [extracellular space] + prostaglandin C2 [cytoplasm]
   Genes: HGNC:10959

1151. Resistance-Nodulation-Cell Division (RND) TCDB:2.A.60.1.5
   glutathionyl-leuc4 [extracellular space] + prostaglandin B2 [cytoplasm] → glutathionyl-leuc4 [cytoplasm] + prostaglandin B2 [extracellular space]
   Genes: HGNC:10959

1152. Resistance-Nodulation-Cell Division (RND) TCDB:2.A.60.1.5
   glutathionyl-leuc4 [cytoplasm] + prostaglandin D1 [extracellular space] → glutathionyl-leuc4 [extracellular space] + prostaglandin D1 [cytoplasm]
   Genes: HGNC:10959

1153. Resistance-Nodulation-Cell Division (RND) TCDB:2.A.60.1.5
   glutathionyl-leuc4 [extracellular space] + prostaglandin C1(1-) [cytoplasm] → glutathionyl-leuc4 [cytoplasm] + prostaglandin C1(1-) [extracellular space]
   Genes: HGNC:10959

1154. Resistance-Nodulation-Cell Division (RND) TCDB:2.A.60.1.5
   glutathionyl-leuc4 [cytoplasm] + prostaglandin D2(1-) [extracellular space] → glutathionyl-leuc4 [extracellular space] + prostaglandin D2(1-) [cytoplasm]
   Genes: HGNC:10959

1155. Resistance-Nodulation-Cell Division (RND) TCDB:2.A.60.1.5
   glutathionyl-leuc4 [extracellular space] + prostaglandin C2 [cytoplasm] → glutathionyl-leuc4 [cytoplasm] + prostaglandin C2 [extracellular space]
   Genes: HGNC:10959

1156. Resistance-Nodulation-Cell Division (RND) TCDB:2.A.60.1.5
   glutathionyl-leuc4 [cytoplasm] + prostaglandin D3 [extracellular space] → glutathionyl-leuc4 [extracellular space] + prostaglandin D3 [cytoplasm]
   Genes: HGNC:10959

1157. Resistance-Nodulation-Cell Division (RND) TCDB:2.A.60.1.5
   glutathionyl-leuc4 [extracellular space] + prostaglandin D1 [cytoplasm] → glutathionyl-leuc4 [cytoplasm] + prostaglandin D1 [extracellular space]
   Genes: HGNC:10959

1158. Resistance-Nodulation-Cell Division (RND) TCDB:2.A.60.1.5
   glutathionyl-leuc4 [cytoplasm] + prostaglandin E1(1-) [extracellular space] → glutathionyl-leuc4 [extracellular space] + prostaglandin E1(1-) [cytoplasm]
   Genes: HGNC:10959

Subsystem: Transport, extracellular